Drug metabolism - cytochrome P450 in Enterococcus faecium DO
Subsystem of 333849.47 (emmamglass/PATHGENN), a genome-scale metabolic model of Enterococcus faecium DO. It holds 4 reactions and 6 genes.
The model file names no subsystems; reactions are grouped by the subsystem or pathway that their identifiers have in BiGG, VMH, KEGG or MetaCyc, so a group may be only a fragment of its pathway.
Identifiers like hsi:BOX17_13615 are KEGG genes, often of other species, which seem to stand in for this genome's matching genes.

- Aldophosphamide + GSH ⇌ 4-Glutathionyl cyclophosphamide + H2O in the cytosol. 4-Glutathionyl Cyclophosphamide Hydrolase (EC 2.5.1.18), encoded by hsi:BOX17_13615 or sar:SAR0971.
- 2-Phenyl-1,3-propanediol monocarbamate + NAD ⇌ 3-Carbamoyl-2-phenylpropionaldehyde + NADH + H+ in the cytosol. 2-phenyl-1,3-propanediol monocarbamate:NAD+ oxidoreductase (EC 1.1.1.1), encoded by bal:BACI_c34570 or efc:EFAU004_00331 or lros:LROSL1_0248 or reh:H16_B1699.
- 4-Hydroxy-5-phenyltetrahydro-1,3-oxazin-2-one + NAD → 5-Phenyl-1,3-oxazinane-2,4-dione + NADH + H+ in the cytosol. 4-hydroxy-5-phenyltetrahydro-1,3-oxazin-2-one:NAD+ oxidoreductase (EC 1.1.1.1), encoded by bal:BACI_c34570 or efc:EFAU004_00331 or lros:LROSL1_0248 or reh:H16_B1699.
- NADH + H+ + Aldophosphamide ⇌ Alcophosphamide + NAD in the cytosol. alcophosphamide:NAD+ oxidoreductase (EC 1.1.1.1), encoded by bal:BACI_c34570 or efc:EFAU004_00331 or lros:LROSL1_0248 or reh:H16_B1699.

Genes: hsi:BOX17_13615, sar:SAR0971, bal:BACI_c34570, efc:EFAU004_00331, lros:LROSL1_0248, reh:H16_B1699